Pathway: RNA polymerase - Methanosphaera sp. BMS
KEGG pathway metb03020
Organism: Methanosphaera sp. BMS (Prokaryotes > Archaea > Methanobacteriota > Methanosphaera)
The steps and any description are KEGG's general ones. This genome's genes are matched to them by orthology.
Only part of this genome's gene assignments is listed here.
Class: Genetic Information Processing > Transcription

[Genes]
AW729_08660: DNA-directed RNA polymerase subunit A' [K03041; EC 2.7.7.6]
AW729_08665: DNA-directed RNA polymerase subunit A'' [K03042; EC 2.7.7.6]
AW729_08655: DNA-directed RNA polymerase subunit B' [K03044; EC 2.7.7.6]
AW729_08650: DNA-directed RNA polymerase subunit B'' [K03045; EC 2.7.7.6]
AW729_01745: DNA-directed RNA polymerase subunit D [K03047; EC 2.7.7.6]
AW729_04495: DNA-directed RNA polymerase subunit E' [K03049; EC 2.7.7.6]
AW729_07555: DNA-directed RNA polymerase subunit F [K03051; EC 2.7.7.6]
AW729_08640: DNA-directed RNA polymerase subunit H [K03053; EC 2.7.7.6]
AW729_01770: DNA-directed RNA polymerase subunit K [K03055; EC 2.7.7.6]
AW729_07640: DNA-directed RNA polymerase subunit L [K03056; EC 2.7.7.6]
AW729_01765: DNA-directed RNA polymerase subunit N [K03058; EC 2.7.7.6]
AW729_09410: DNA-directed RNA polymerase subunit P [K03059; EC 2.7.7.6]
